One subsystem of AGORA2 Escherichia coli 10 0869, a genome-scale metabolic model of Escherichia coli 10 0869, version 2.01: 4 reactions and 2 genes.

1. Coniferyl aldehyde:NADP oxidoreductase
   Coniferaldehyde + H2O + NADP+ <=> Ferulate + 2 H+ + NADPH  (cytosol)
   Genes: BC20_RS16805 or WP_001299679.1

2. Coniferyl aldehyde:NAD oxidoreductase
   Coniferaldehyde + H2O + NAD+ <=> Ferulate + 2 H+ + NADH  (cytosol)
   Genes: WP_001299679.1 or BC20_RS16805

3. sinapoyl aldehyde:NADP oxidoreductase
   H2O + NADP+ + Sinapaldehyde <=> 2 H+ + NADPH + Sinapate  (cytosol)
   Genes: WP_001299679.1 or BC20_RS16805

4. sinapoyl aldehyde:NAD oxidoreductase
   H2O + NAD+ + Sinapaldehyde <=> 2 H+ + NADH + Sinapate  (cytosol)
   Genes: WP_001299679.1 or BC20_RS16805

Subsystem: Phenylpropanoid biosynthesis